One subsystem of Path2Models BMID000000142442, a genome-scale metabolic model of Bacillus anthracis str. H9401: 6 reactions and 9 genes.
The model assigns no subsystems; reactions are grouped by the KEGG pathway of their KEGG reaction, so a group may be only a fragment of its pathway. Arrows are two-way because the pipeline did not curate directions.

reaction | equation | compartment | EC | gene rule | PMID
(S)-3-Hydroxybutanoyl-CoA hydro-lyase | H2O + crotonoyl-CoA(4-) ⇌ (S)-3-hydroxybutanoyl-CoA(4-) | intracellular | 4.2.1.-, 4.2.1.116, 4.2.1.17, 4.2.1.55 | H9401_4544 | -
(S)-3-Hydroxybutanoyl-CoA:NADP+ oxidoreductase | H(+) + acetoacetyl-CoA(4-) + NADPH ⇌ (S)-3-hydroxybutanoyl-CoA(4-) + NADP(+) | intracellular | 1.1.1.157, 1.1.1.35 | H9401_5329 or H9401_5008 | -
Acetyl-CoA:acetyl-CoA C-acetyltransferase | CoA + acetoacetyl-CoA(4-) ⇌ 2 acetyl-CoA(4-) | intracellular | 2.3.1.16, 2.3.1.9 | H9401_3505 or H9401_4041 or H9401_5330 | -
acetaldehyde:NAD+ oxidoreductase (CoA-acetylating) | H(+) + NADH(2-) + acetyl-CoA(4-) ⇌ CoA + acetaldehyde + NAD(+) | intracellular | 1.2.1.10 | H9401_4388 | -
4-Carboxymuconolactone carboxy-lyase | H(+) + 2-(carboxylatomethyl)-5-oxo-2,5-dihydro-2-furoate(2-) ⇌ CO(2) + 5-oxo-4,5-dihydro-2-furylacetate | intracellular | 4.1.1.44 | H9401_1837 | -
R03966 | (3E)-2-oxohex-3-enedioate ⇌ (3E)-2-oxohex-3-enedioate | intracellular | 5.3.2.-, 5.3.2.6 | H9401_5367 | -

Subsystem: Benzoate degradation